One subsystem of AGORA 1.03 Granulicatella elegans ATCC 700633, a genome-scale metabolic model of Granulicatella elegans ATCC 700633: 3 reactions and 2 genes.

- 2-Hydroxy-3-oxopropanoate + H+ + NADH ⇌ D-glycerate + NAD+ in the cytosol. tartronate semialdehyde reductase (EC 1.1.1, 1.1.1.60), encoded by g.2649.peg.1105 or g.2649.peg.1105.
- ATP + D-glycerate → D-Glycerate 2-phosphate + ADP + H+ in the cytosol. Glycerate Kinase (EC 2.7.1.165, 2.7.1.31), encoded by g.2649.peg.639.
- 2-Hydroxy-3-oxopropanoate + H+ + NADPH → D-glycerate + NADP+ in the cytosol. tartronate semialdehyde reductase, NADP, encoded by g.2649.peg.1105 or g.2649.peg.1105.

Subsystem: Glyoxylate and dicarboxylate metabolism